Path2Models BMID000000142322: Inositol phosphate metabolism
Organism: Propionibacterium avidum 44067
1 reaction and 1 gene.
The model assigns no subsystems; reactions are grouped by the KEGG pathway of their KEGG reaction, so a group may be only a fragment of its pathway. Arrows are two-way because the pipeline did not curate directions.

1. D-glyceraldehyde-3-phosphate aldose-ketose-isomerase (MNXR5115_i), EC 5.3.1.1
   glycerone phosphate ⇌ D-glyceraldehyde 3-phosphate  (intracellular)
   Genes: tpiA